Path2Models BMID000000140277: Ascorbate and aldarate metabolism
Organism: Streptomyces violaceusniger Tu 4113
8 reactions and 12 genes.
The model assigns no subsystems; reactions are grouped by the KEGG pathway of their KEGG reaction, so a group may be only a fragment of its pathway. Arrows are two-way because the pipeline did not curate directions.

1. R07671, EC 2.7.1.69
   ascorbate + Protein N(pi)-phospho-L-histidine <-> Protein histidine + L-ascorbate-6-phosphate  (intracellular)
   Genes: Strvi_5119 or Strvi_5120

2. D-Glucarate hydro-lyase, EC 4.2.1.40
   H2O + 5-dehydro-4-deoxy-D-glucarate(2-) <-> D-glucarate  (intracellular)
   Genes: Strvi_5172 or Strvi_5444

3. D-glucarate hydro-lyase, EC 4.2.1.40
   H2O + 2-dehydro-3-deoxy-D-glucarate(2-) <-> D-glucarate  (intracellular)
   Genes: Strvi_5172 or Strvi_5444

4. D-Glucuronolactone:NAD+ oxidoreductase, EC 1.2.1.3
   3 H(+) + NADH(2-) + D-glucarate <-> D-glucurono-6,3-lactone + 2 H2O + NAD(+)  (intracellular)
   Genes: Strvi_3149 or Strvi_8918

5. UDP-glucose:NAD+ 6-oxidoreductase, EC 1.1.1.22
   H2O + UDP-D-glucose(2-) + 2 NAD(+) <-> 3 H(+) + 2 NADH(2-) + UDP-alpha-D-glucuronate(3-)  (intracellular)
   Genes: Strvi_5504 or Strvi_8436

6. L-galactose:NAD+ 1-oxidoreductase, EC 1.1.1.122, 1.1.1.316
   H(+) + NADH(2-) + L-galactono-1,4-lactone <-> L-galactopyranose + NAD(+)  (intracellular)
   Genes: Strvi_6020 or Strvi_6671

7. 5-Dehydro-4-deoxy-D-glucarate hydro-lyase (decarboxylating), EC 4.2.1.41
   H(+) + 5-dehydro-4-deoxy-D-glucarate(2-) <-> CO(2) + H2O + 2,5-dioxopentanoate  (intracellular)
   Genes: Strvi_6980 or MetaCyc_GHK6_6781_MONOMER

8. 2,5-dioxopentanoate:NADP+ 5-oxidoreductase, EC 1.2.1.-, 1.2.1.26, 1.2.1.3
   H2O + NADP(+) + 2,5-dioxopentanoate <-> 2 H(+) + 2-oxoglutarate + NADPH  (intracellular)
   Genes: Strvi_3149 or Strvi_8918

Genes: Strvi_5504, Strvi_8436, Strvi_3149, Strvi_8918, Strvi_5119, Strvi_5120, Strvi_6020, Strvi_6671, Strvi_5172, Strvi_5444, Strvi_6980, MetaCyc_GHK6_6781_MONOMER